Phenylalanine metabolism in an organism or community that the file does not name
Subsystem of fmt.metaG.01044A.bin.149.KEGGprot.extended (emmamglass/reconstructor), a genome-scale metabolic model of an organism or community that the file does not name. It holds 3 reactions and 6 genes.
The model file names no subsystems; reactions are grouped by the subsystem or pathway that their identifiers have in BiGG, VMH, KEGG or MetaCyc, so a group may be only a fragment of its pathway.
Gene identifiers with a prefix, such as rum:CK1_27380, appear to be sequence matches in KEGG and can belong to other species.

1. Phenylacetate-Coa Ligase, EC 6.2.1.30
   PACT + ATP + CoA => Phenylacetyl-CoA + PPi + AMP + 2 H+  (cytosol)
   Genes: rum:CK1_27380 or rob:CK5_01670 or rob:CK5_01690

2. Acetaldehyde Dehydrogenase (Acetylating), EC 1.2.1.10
   Acetaldehyde + NAD + CoA <=> NADH + Acetyl-CoA + H+  (cytosol)
   Genes: rob:CK5_15330

3. Phenylalanine Transaminase, EC 2.6.1.1, 2.6.1.5, 2.6.1.57
   Phenylpyruvate + L-Glutamate <=> 2-Oxoglutarate + L-Phenylalanine  (cytosol)
   Genes: rob:CK5_15300 or rob:CK5_16760